HalomonasmodelV3 (EnuhBlaise/Halomonas-elongata-Genome-Scale-Model): Transport, Inner Membrane (part 2 of 2)
Organism: Halomonas
229 reactions and 179 genes.
The model file names no subsystems; reactions are grouped by the subsystem or pathway that their identifiers have in BiGG, VMH, KEGG or MetaCyc, so a group may be only a fragment of its pathway.

124. Maltotetraose transport via ABC system (periplasm) (MALTTTRabcpp), EC 3.6.3
   ATP [cytosol] + H2O [cytosol] + Maltotetraose [periplasm] → ADP [cytosol] + H+ [cytosol] + Maltotetraose [cytosol] + Phosphate [cytosol]
   Genes: (fig_2745_489_peg_629 and fig_2745_489_peg_634) or (fig_2745_489_peg_629 and fig_2745_489_peg_630 and fig_2745_489_peg_631 and fig_2745_489_peg_634)

125. D-mannose transport via PEP:Pyr PTS (periplasm) (MANptspp)
   Phosphoenolpyruvate [cytosol] + D-Mannose [periplasm] → D-Mannose 6-phosphate [cytosol] + Pyruvate [cytosol]
   Genes: fig_2745_489_peg_3017

126. Melibiose transport in via antiport (periplasm) (MELIBt3ipp)
   Melibiose [cytosol] + H+ [periplasm] → H+ [cytosol] + Melibiose [periplasm]
   Genes: fig_2745_489_peg_984

127. Methanol reversible transport via diffusion (periplasm) (MEOHtrpp)
   Methanol [periplasm] ⇌ Methanol [cytosol]
   Genes: none (spontaneous)

128. L-methionine transport via ABC system (periplasm) (METabcpp)
   ATP [cytosol] + H2O [cytosol] + L-Methionine [periplasm] → ADP [cytosol] + H+ [cytosol] + L-Methionine [cytosol] + Phosphate [cytosol]
   Genes: (fig_2745_489_peg_2805 and fig_2745_489_peg_2806) or (fig_2745_489_peg_2805 and fig_2745_489_peg_2807) or (fig_2745_489_peg_2805 and fig_2745_489_peg_2806 and fig_2745_489_peg_2807) or (fig_2745_489_peg_1829 and fig_2745_489_peg_1830 and fig_2745_489_peg_1831 and fig_2745_489_peg_1832)

129. Mannitol transport via PEP:Pyr PTS (periplasm) (MNLptspp)
   Phosphoenolpyruvate [cytosol] + D-Mannitol [periplasm] → D-Mannitol 1-phosphate [cytosol] + Pyruvate [cytosol]
   Genes: fig_2745_489_peg_3017

130. Manganese (Mn+2) transport in via proton symport (periplasm) (MNt2pp)
   H+ [periplasm] + Mn2+ [periplasm] → H+ [cytosol] + Mn2+ [cytosol]
   Genes: fig_2745_489_peg_2555 and fig_2745_489_peg_2557

131. Nicotinic acid uptake (periplasm) (NACtpp)
   Nicotinate [periplasm] → Nicotinate [cytosol]

132. Nickel transport out via antiport (periplasm) (NI2t4pp)
   Nickel [cytosol] + H+ [periplasm] + Potassium [periplasm] → H+ [cytosol] + Potassium [cytosol] + Nickel [periplasm]
   Genes: fig_2745_489_peg_3839 or (fig_2745_489_peg_2878 and fig_2745_489_peg_3104) or (fig_2745_489_peg_2878 and fig_2745_489_peg_3104 and fig_2745_489_peg_3839)

133. NMN transport via NMN glycohydrolase (periplasm) (NMNt7pp), EC 3.2.2.14
   H2O [cytosol] + NMN [periplasm] → H+ [cytosol] + Nicotinamide [cytosol] + Alpha-D-Ribose 5-phosphate [cytosol]

134. Nitrate transport via ABC system (periplasm) (NO3abcpp), EC 3.6.3.26
   ATP [cytosol] + H2O [cytosol] + Nitrate [periplasm] → ADP [cytosol] + H+ [cytosol] + Nitrate [cytosol] + Phosphate [cytosol]
   Genes: fig_2745_489_peg_437

135. Nitrate transport in via proton symport (periplasm) (NO3t2pp)
   H+ [periplasm] + Nitrate [periplasm] → H+ [cytosol] + Nitrate [cytosol]
   Genes: fig_2745_489_peg_1597

136. Oxaloacetate transport via proton symport 2 H  periplasm (OAAt2_2pp)
   2 H+ [periplasm] + Oxaloacetate [periplasm] → 2 H+ [cytosol] + Oxaloacetate [cytosol]
   Genes: fig_2745_489_peg_3

137. Ornithine transport via ABC system (periplasm) (ORNabcpp), EC 3.6.3.21
   ATP [cytosol] + H2O [cytosol] + Ornithine [periplasm] → ADP [cytosol] + H+ [cytosol] + Ornithine [cytosol] + Phosphate [cytosol]
   Genes: (fig_2745_489_peg_2904 and fig_2745_489_peg_89) or (fig_2745_489_peg_89 and fig_2745_489_peg_90) or (fig_2745_489_peg_2904 and fig_2745_489_peg_89 and fig_2745_489_peg_90) or (fig_2745_489_peg_89 and fig_2745_489_peg_90 and fig_2745_489_peg_91 and fig_2745_489_peg_92)

138. Orotate transport via proton symport (2 H) (periplasm) (OROTt2_2pp)
   2 H+ [periplasm] + Orotate [periplasm] → 2 H+ [cytosol] + Orotate [cytosol]
   Genes: fig_2745_489_peg_3

139. Oxalate:Formate antiporter (periplasm) (OXFOt4pp)
   Formate [cytosol] + Oxalate [periplasm] ⇌ Oxalate [cytosol] + Formate [periplasm]
   Genes: fig_2745_489_peg_795

140. Phosphatidate transport via ABC system (n-C12:0, periplasm) (PA120abcpp)
   ATP [cytosol] + H2O [cytosol] + 1,2-didodecanoyl-sn-glycerol 3-phosphate [cytosol] → ADP [cytosol] + H+ [cytosol] + Phosphate [cytosol] + 1,2-didodecanoyl-sn-glycerol 3-phosphate [periplasm]
   Genes: fig_2745_489_peg_372

141. Phosphatidate transport via ABC system (n-C14:0, periplasm) (PA140abcpp)
   ATP [cytosol] + H2O [cytosol] + 1,2-ditetradecanoyl-sn-glycerol 3-phosphate [cytosol] → ADP [cytosol] + H+ [cytosol] + Phosphate [cytosol] + 1,2-ditetradecanoyl-sn-glycerol 3-phosphate [periplasm]
   Genes: fig_2745_489_peg_372

142. Phosphatidate transport via ABC system (n-C14:1, periplasm) (PA141abcpp)
   ATP [cytosol] + H2O [cytosol] + 1,2-ditetradec-7-enoyl-sn-glycerol 3-phosphate [cytosol] → ADP [cytosol] + H+ [cytosol] + Phosphate [cytosol] + 1,2-ditetradec-7-enoyl-sn-glycerol 3-phosphate [periplasm]
   Genes: fig_2745_489_peg_372

143. Phosphatidate transport via ABC system (n-C16:0, periplasm) (PA160abcpp)
   ATP [cytosol] + H2O [cytosol] + 1,2-dihexadecanoyl-sn-glycerol 3-phosphate [cytosol] → ADP [cytosol] + H+ [cytosol] + Phosphate [cytosol] + 1,2-dihexadecanoyl-sn-glycerol 3-phosphate [periplasm]
   Genes: fig_2745_489_peg_372

144. Phosphatidate transport via ABC system (n-C16:1, periplasm) (PA161abcpp)
   ATP [cytosol] + H2O [cytosol] + 1,2-dihexadec-9-enoyl-sn-glycerol 3-phosphate [cytosol] → ADP [cytosol] + H+ [cytosol] + Phosphate [cytosol] + 1,2-dihexadec-9-enoyl-sn-glycerol 3-phosphate [periplasm]
   Genes: fig_2745_489_peg_372

145. Phosphatidate transport via ABC system (n-C18:0, periplasm) (PA180abcpp)
   ATP [cytosol] + H2O [cytosol] + 1,2-dioctadecanoyl-sn-glycerol 3-phosphate [cytosol] → ADP [cytosol] + H+ [cytosol] + Phosphate [cytosol] + 1,2-dioctadecanoyl-sn-glycerol 3-phosphate [periplasm]
   Genes: fig_2745_489_peg_372

146. Phosphatidate transport via ABC system (n-C18:1, periplasm) (PA181abcpp)
   ATP [cytosol] + H2O [cytosol] + 1,2-dioctadec-11-enoyl-sn-glycerol 3-phosphate [cytosol] → ADP [cytosol] + H+ [cytosol] + Phosphate [cytosol] + 1,2-dioctadec-11-enoyl-sn-glycerol 3-phosphate [periplasm]
   Genes: fig_2745_489_peg_372

147. Phenylacetic acid transport via sodium symport MSF (PACt3)
   Sodium [periplasm] + Phenylacetic acid [periplasm] ⇌ Sodium [cytosol] + Phenylacetic acid [cytosol]

148. Phosphatidylethanolamine transport via ABC system (n-C12:0, periplasm) (PE120abcpp)
   ATP [cytosol] + H2O [cytosol] + Phosphatidylethanolamine (didodecanoyl, n-C12:0) [cytosol] → ADP [cytosol] + H+ [cytosol] + Phosphate [cytosol] + Phosphatidylethanolamine (didodecanoyl, n-C12:0) [periplasm]
   Genes: fig_2745_489_peg_3360 or fig_2745_489_peg_372

149. Phosphatidylethanolamine transport via ABC system (n-C14:0, periplasm) (PE140abcpp)
   ATP [cytosol] + H2O [cytosol] + Phosphatidylethanolamine (ditetradecanoyl, n-C14:0) [cytosol] → ADP [cytosol] + H+ [cytosol] + Phosphate [cytosol] + Phosphatidylethanolamine (ditetradecanoyl, n-C14:0) [periplasm]
   Genes: fig_2745_489_peg_372

150. Phosphatidylethanolamine transport via ABC system (n-C14:1, periplasm) (PE141abcpp)
   ATP [cytosol] + H2O [cytosol] + Phosphatidylethanolamine (ditetradec-7-enoyl, n-C14:1) [cytosol] → ADP [cytosol] + H+ [cytosol] + Phosphate [cytosol] + Phosphatidylethanolamine (ditetradec-7-enoyl, n-C14:1) [periplasm]
   Genes: fig_2745_489_peg_372

151. Phosphatidylethanolamine transport via ABC system (n-C16:0, periplasm) (PE160abcpp)
   ATP [cytosol] + H2O [cytosol] + Phosphatidylethanolamine (dihexadecanoyl, n-C16:0) [cytosol] → ADP [cytosol] + H+ [cytosol] + Phosphate [cytosol] + Phosphatidylethanolamine (dihexadecanoyl, n-C16:0) [periplasm]
   Genes: fig_2745_489_peg_3360 or fig_2745_489_peg_372

152. Phosphatidylethanolamine transport via ABC system (n-C16:1, periplasm) (PE161abcpp)
   ATP [cytosol] + H2O [cytosol] + Phosphatidylethanolamine (dihexadec-9enoyl, n-C16:1) [cytosol] → ADP [cytosol] + H+ [cytosol] + Phosphate [cytosol] + Phosphatidylethanolamine (dihexadec-9enoyl, n-C16:1) [periplasm]
   Genes: fig_2745_489_peg_3360 or fig_2745_489_peg_372

153. Phosphatidylethanolamine transport via ABC system (n-C18:0, periplasm) (PE180abcpp)
   ATP [cytosol] + H2O [cytosol] + Phosphatidylethanolamine (dioctadecanoyl, n-C18:0) [cytosol] → ADP [cytosol] + H+ [cytosol] + Phosphate [cytosol] + Phosphatidylethanolamine (dioctadecanoyl, n-C18:0) [periplasm]
   Genes: fig_2745_489_peg_3360 or fig_2745_489_peg_372

154. Phosphatidylethanolamine transport via ABC system (n-C18:1, periplasm) (PE181abcpp)
   ATP [cytosol] + H2O [cytosol] + Phosphatidylethanolamine (dioctadec-11-enoyl, n-C18:1) [cytosol] → ADP [cytosol] + H+ [cytosol] + Phosphate [cytosol] + Phosphatidylethanolamine (dioctadec-11-enoyl, n-C18:1) [periplasm]
   Genes: fig_2745_489_peg_3360 or fig_2745_489_peg_372

155. Phosphatidylglycerol transport via ABC system (n-C12:0, periplasm) (PG120abcpp)
   ATP [cytosol] + H2O [cytosol] + Phosphatidylglycerol (didodecanoyl, n-C12:0) [cytosol] → ADP [cytosol] + H+ [cytosol] + Phosphate [cytosol] + Phosphatidylglycerol (didodecanoyl, n-C12:0) [periplasm]
   Genes: fig_2745_489_peg_372

156. Phosphatidylglycerol transport via ABC system (n-C14:0, periplasm) (PG140abcpp)
   ATP [cytosol] + H2O [cytosol] + Phosphatidylglycerol (ditetradecanoyl, n-C14:0) [cytosol] → ADP [cytosol] + H+ [cytosol] + Phosphate [cytosol] + Phosphatidylglycerol (ditetradecanoyl, n-C14:0) [periplasm]
   Genes: fig_2745_489_peg_372

157. Phosphatidylglycerol transport via ABC system (n-C14:1, periplasm) (PG141abcpp)
   ATP [cytosol] + H2O [cytosol] + Phosphatidylglycerol (ditetradec-7-enoyl, n-C14:1) [cytosol] → ADP [cytosol] + H+ [cytosol] + Phosphate [cytosol] + Phosphatidylglycerol (ditetradec-7-enoyl, n-C14:1) [periplasm]
   Genes: fig_2745_489_peg_372

158. Phosphatidylglycerol transport via ABC system (n-C16:0, periplasm) (PG160abcpp)
   ATP [cytosol] + H2O [cytosol] + Phosphatidylglycerol (dihexadecanoyl, n-C16:0) [cytosol] → ADP [cytosol] + H+ [cytosol] + Phosphate [cytosol] + Phosphatidylglycerol (dihexadecanoyl, n-C16:0) [periplasm]
   Genes: fig_2745_489_peg_372

159. Phosphatidylglycerol transport via ABC system (n-C16:1, periplasm) (PG161abcpp)
   ATP [cytosol] + H2O [cytosol] + Phosphatidylglycerol (dihexadec-9-enoyl, n-C16:1) [cytosol] → ADP [cytosol] + H+ [cytosol] + Phosphate [cytosol] + Phosphatidylglycerol (dihexadec-9-enoyl, n-C16:1) [periplasm]
   Genes: fig_2745_489_peg_372

160. Phosphatidylglycerol transport via ABC system (n-C18:0, periplasm) (PG180abcpp)
   ATP [cytosol] + H2O [cytosol] + Phosphatidylglycerol (dioctadecanoyl, n-C18:0) [cytosol] → ADP [cytosol] + H+ [cytosol] + Phosphate [cytosol] + Phosphatidylglycerol (dioctadecanoyl, n-C18:0) [periplasm]
   Genes: fig_2745_489_peg_372

161. Phosphatidylglycerol transport via ABC system (n-C18:1, periplasm) (PG181abcpp)
   ATP [cytosol] + H2O [cytosol] + Phosphatidylglycerol (dioctadec-11-enoyl, n-C18:1) [cytosol] → ADP [cytosol] + H+ [cytosol] + Phosphate [cytosol] + Phosphatidylglycerol (dioctadec-11-enoyl, n-C18:1) [periplasm]
   Genes: fig_2745_489_peg_372

162. Phosphatidylglycerophosphate transport via ABC system (n-C12:0, periplasm) (PGP120abcpp)
   ATP [cytosol] + H2O [cytosol] + Phosphatidylglycerophosphate (didodecanoyl, n-C12:0) [cytosol] → ADP [cytosol] + H+ [cytosol] + Phosphate [cytosol] + Phosphatidylglycerophosphate (didodecanoyl, n-C12:0) [periplasm]
   Genes: fig_2745_489_peg_3360 or fig_2745_489_peg_372

163. Phosphatidylglycerophosphate transport via ABC system (n-C14:0, periplasm) (PGP140abcpp)
   ATP [cytosol] + H2O [cytosol] + Phosphatidylglycerophosphate (ditetradecanoyl, n-C14:0) [cytosol] → ADP [cytosol] + H+ [cytosol] + Phosphate [cytosol] + Phosphatidylglycerophosphate (ditetradecanoyl, n-C14:0) [periplasm]
   Genes: fig_2745_489_peg_372

164. Phosphatidylglycerophosphate transport via ABC system (n-C14:1, periplasm) (PGP141abcpp)
   ATP [cytosol] + H2O [cytosol] + Phosphatidylglycerophosphate (ditetradec-7-enoyl, n-C14:1) [cytosol] → ADP [cytosol] + H+ [cytosol] + Phosphate [cytosol] + Phosphatidylglycerophosphate (ditetradec-7-enoyl, n-C14:1) [periplasm]
   Genes: fig_2745_489_peg_372

165. Phosphatidylglycerophosphate transport via ABC system (n-C16:0, periplasm) (PGP160abcpp)
   ATP [cytosol] + H2O [cytosol] + Phosphatidylglycerophosphate (dihexadecanoyl, n-C16:0) [cytosol] → ADP [cytosol] + H+ [cytosol] + Phosphate [cytosol] + Phosphatidylglycerophosphate (dihexadecanoyl, n-C16:0) [periplasm]
   Genes: fig_2745_489_peg_3360 or fig_2745_489_peg_372

166. Phosphatidylglycerophosphate transport via ABC system (n-C16:1, periplasm) (PGP161abcpp)
   ATP [cytosol] + H2O [cytosol] + Phosphatidylglycerophosphate (dihexadec-9-enoyl, n-C16:1) [cytosol] → ADP [cytosol] + H+ [cytosol] + Phosphate [cytosol] + Phosphatidylglycerophosphate (dihexadec-9-enoyl, n-C16:1) [periplasm]
   Genes: fig_2745_489_peg_3360 or fig_2745_489_peg_372

167. Phosphatidylglycerophosphate transport via ABC system (n-C18:0, periplasm) (PGP180abcpp)
   ATP [cytosol] + H2O [cytosol] + Phosphatidylglycerophosphate (dioctadecanoyl, n-C18:0) [cytosol] → ADP [cytosol] + H+ [cytosol] + Phosphate [cytosol] + Phosphatidylglycerophosphate (dioctadecanoyl, n-C18:0) [periplasm]
   Genes: fig_2745_489_peg_3360 or fig_2745_489_peg_372

168. Phosphatidylglycerophosphate transport via ABC system (n-C18:1, periplasm) (PGP181abcpp)
   ATP [cytosol] + H2O [cytosol] + Phosphatidylglycerophosphate (dioctadec-11-enoyl, n-C18:1) [cytosol] → ADP [cytosol] + H+ [cytosol] + Phosphate [cytosol] + Phosphatidylglycerophosphate (dioctadec-11-enoyl, n-C18:1) [periplasm]
   Genes: fig_2745_489_peg_3360 or fig_2745_489_peg_372

169. Protoheme transport via ABC system (periplasm) (PHEMEabcpp), EC 3.6.3.41
   ATP [cytosol] + H2O [cytosol] + Protoheme [cytosol] → ADP [cytosol] + H+ [cytosol] + Phosphate [cytosol] + Protoheme [periplasm]
   Genes: (fig_2745_489_peg_586 and fig_2745_489_peg_588) or (fig_2745_489_peg_586 and fig_2745_489_peg_590) or (fig_2745_489_peg_276 and fig_2745_489_peg_277 and fig_2745_489_peg_278) or (fig_2745_489_peg_586 and fig_2745_489_peg_587 and fig_2745_489_peg_588) or (fig_2745_489_peg_586 and fig_2745_489_peg_588 and fig_2745_489_peg_590)

170. L-phenylalanine reversible transport via proton symport (periplasm) (PHEt2rpp)
   H+ [periplasm] + L-Phenylalanine [periplasm] ⇌ H+ [cytosol] + L-Phenylalanine [cytosol]
   Genes: fig_2745_489_peg_2829

171. Pantothenate sodium symporter (periplasm) (PNTOt4pp)
   Sodium [periplasm] + (R)-Pantothenate [periplasm] → Sodium [cytosol] + (R)-Pantothenate [cytosol]
   Genes: fig_2745_489_peg_2644 or fig_2745_489_peg_416

172. H+/Propionate symporter (periplasm) (PPAt2pp)
   H+ [periplasm] + Propionate (n-C3:0) [periplasm] → H+ [cytosol] + Propionate (n-C3:0) [cytosol]
   Genes: fig_2745_489_peg_774

173. Na+/Propionate symporter (periplasm) (PPAt4pp)
   Sodium [periplasm] + Propionate (n-C3:0) [periplasm] → Sodium [cytosol] + Propionate (n-C3:0) [cytosol]
   Genes: fig_2745_489_peg_123 or fig_2745_489_peg_774

174. L-proline transport via ABC system (periplasm) (PROabcpp)
   ATP [cytosol] + H2O [cytosol] + L-Proline [periplasm] → ADP [cytosol] + H+ [cytosol] + Phosphate [cytosol] + L-Proline [cytosol]
   Genes: fig_2745_489_peg_1846 or fig_2745_489_peg_3358 or (fig_2745_489_peg_1511 and fig_2745_489_peg_3238) or (fig_2745_489_peg_3685 and fig_2745_489_peg_3686 and fig_2745_489_peg_3687) or (fig_2745_489_peg_3685 and fig_2745_489_peg_3687 and fig_2745_489_peg_3688) or (fig_2745_489_peg_1829 and fig_2745_489_peg_1830 and fig_2745_489_peg_1831 and fig_2745_489_peg_1832) or (fig_2745_489_peg_2577 and fig_2745_489_peg_2578 and fig_2745_489_peg_2579 and fig_2745_489_peg_2580 and fig_2745_489_peg_2581)

175. L-proline reversible transport via proton symport (periplasm) (PROt2rpp)
   H+ [periplasm] + L-Proline [periplasm] ⇌ H+ [cytosol] + L-Proline [cytosol]
   Genes: fig_2745_489_peg_2355

176. L-Prolinylglycine (Pro-Gly) transport via ABC system (periplasm) (PROGLYabcpp)
   ATP [cytosol] + H2O [cytosol] + L-Prolinylglycine [periplasm] → ADP [cytosol] + H+ [cytosol] + Phosphate [cytosol] + L-Prolinylglycine [cytosol]
   Genes: (fig_2745_489_peg_2010 and fig_2745_489_peg_2011 and fig_2745_489_peg_2013 and fig_2745_489_peg_3025) or (fig_2745_489_peg_2009 and fig_2745_489_peg_2010 and fig_2745_489_peg_2011 and fig_2745_489_peg_2013 and fig_2745_489_peg_3025)

177. Na+/Proline-L symporter (periplasm) (PROt4pp)
   Sodium [periplasm] + L-Proline [periplasm] → Sodium [cytosol] + L-Proline [cytosol]
   Genes: fig_2745_489_peg_123 or fig_2745_489_peg_416

178. Putrescine transport via ABC system (periplasm) (PTRCabcpp), EC 3.6.3.31
   ATP [cytosol] + H2O [cytosol] + Putrescine [periplasm] → ADP [cytosol] + H+ [cytosol] + Phosphate [cytosol] + Putrescine [cytosol]
   Genes: fig_2745_489_peg_1483 or (fig_2745_489_peg_1465 and fig_2745_489_peg_3305) or (fig_2745_489_peg_1478 and fig_2745_489_peg_1483) or (fig_2745_489_peg_1478 and fig_2745_489_peg_3305) or (fig_2745_489_peg_1478 and fig_2745_489_peg_663) or (fig_2745_489_peg_1483 and fig_2745_489_peg_2746 and fig_2745_489_peg_664) or (fig_2745_489_peg_1478 and fig_2745_489_peg_1482 and fig_2745_489_peg_1483 and fig_2745_489_peg_3304)

179. Pyridoxamine import (PYDAMtpp)
   Pyridoxamine [periplasm] → Pyridoxamine [cytosol]

180. Pyridoxine import (PYDXNtpp)
   Pyridoxine [periplasm] → Pyridoxine [cytosol]

181. Pyruvate transport via sodium symport (PYRt4pp)
   Sodium [periplasm] + Pyruvate [periplasm] → Sodium [cytosol] + Pyruvate [cytosol]
   Genes: fig_2745_489_peg_774

182. D-ribose transport via ABC system (periplasm) (RIBabcpp), EC 3.6.3.17
   ATP [cytosol] + H2O [cytosol] + D-Ribose [periplasm] → ADP [cytosol] + H+ [cytosol] + Phosphate [cytosol] + D-Ribose [cytosol]
   Genes: fig_2745_489_peg_1727 or fig_2745_489_peg_1729 or fig_2745_489_peg_3212 or (fig_2745_489_peg_3207 and fig_2745_489_peg_3212) or (fig_2745_489_peg_3207 and fig_2745_489_peg_3212 and fig_2745_489_peg_3875) or (fig_2745_489_peg_3211 and fig_2745_489_peg_3212 and fig_2745_489_peg_3874)

183. Salmochelin S4 transport via ABC system periplasm (SALCHS4abcpp)
   ATP [cytosol] + H2O [cytosol] + Salmochelin-S4 [cytosol] → ADP [cytosol] + H+ [cytosol] + Phosphate [cytosol] + Salmochelin-S4 [periplasm]
   Genes: fig_2745_489_peg_372

184. Salicin transport via PEPPyr  periplasm (SALCptspp)
   Phosphoenolpyruvate [cytosol] + Salicin [periplasm] → Pyruvate [cytosol] + Salicin 6-phosphate [cytosol]
   Genes: fig_2745_489_peg_3336

185. L-serine via sodium symport (periplasm) (SERt4pp)
   Sodium [periplasm] + L-Serine [periplasm] → Sodium [cytosol] + L-Serine [cytosol]
   Genes: fig_2745_489_peg_408

186. Sulfite transport via ABC system (periplasm) (SO3abcpp)
   ATP [cytosol] + H2O [cytosol] + Sulfite [periplasm] → ADP [cytosol] + H+ [cytosol] + Phosphate [cytosol] + Sulfite [cytosol]
   Genes: fig_2745_489_peg_2310 and fig_2745_489_peg_2311

187. Sucrose transport via PEP:Pyr  (periplasm) (SUCptspp)
   Phosphoenolpyruvate [cytosol] + Sucrose [periplasm] → Pyruvate [cytosol] + Sucrose 6-phosphate [cytosol]
   Genes: fig_2745_489_peg_3017

188. T4HCINNM transport via diffusion  periplasm (T4HCINNMtpp)
   Trans 4 Hydroxycinnamate [periplasm] ⇌ Trans 4 Hydroxycinnamate [cytosol]

189. D Tartrate facilitated transport periplasm (TARTRDtpp)
   D-tartrate [periplasm] ⇌ D-tartrate [cytosol]

190. Taurine transport via ABC system (periplasm) (TAURabcpp), EC 3.6.3.36
   ATP [cytosol] + H2O [cytosol] + Taurine [periplasm] → ADP [cytosol] + H+ [cytosol] + Phosphate [cytosol] + Taurine [cytosol]
   Genes: fig_2745_489_peg_1845 or fig_2745_489_peg_3797

191. Thiamine transport via ABC system (periplasm) (THMabcpp)
   ATP [cytosol] + H2O [cytosol] + Thiamin [periplasm] → ADP [cytosol] + H+ [cytosol] + Phosphate [cytosol] + Thiamin [cytosol]
   Genes: fig_2745_489_peg_3305 or fig_2745_489_peg_663 or fig_2745_489_peg_687

192. Trehalose transport via PEP:Pyr PTS (periplasm) (TREptspp), EC 2.7.1.69
   Phosphoenolpyruvate [cytosol] + Trehalose [periplasm] → Pyruvate [cytosol] + Alpha,alpha'-Trehalose 6-phosphate [cytosol]
   Genes: fig_2745_489_peg_3017

193. L-tryptophan reversible transport via proton symport (periplasm) (TRPt2rpp)
   H+ [periplasm] + L-Tryptophan [periplasm] ⇌ H+ [cytosol] + L-Tryptophan [cytosol]
   Genes: fig_2745_489_peg_2829

194. L-tyrosine reversible transport via proton symport (periplasm) (TYRt2rpp)
   H+ [periplasm] + L-Tyrosine [periplasm] ⇌ H+ [cytosol] + L-Tyrosine [cytosol]
   Genes: fig_2745_489_peg_2829

195. UHBZ1t LPAREN pp RPAREN (UHBZ1t_pp)
   H+ [periplasm] + 4-Hydroxybenzoate [periplasm] ⇌ 4-Hydroxybenzoate [cytosol] + H+ [cytosol]
   Genes: fig_2745_489_peg_1356

196. L-valine transport via ABC system (periplasm) (VALabcpp)
   ATP [cytosol] + H2O [cytosol] + L-Valine [periplasm] → ADP [cytosol] + H+ [cytosol] + Phosphate [cytosol] + L-Valine [cytosol]
   Genes: fig_2745_489_peg_1878 or fig_2745_489_peg_2224 or (fig_2745_489_peg_1878 and fig_2745_489_peg_2400) or (fig_2745_489_peg_2221 and fig_2745_489_peg_2222 and fig_2745_489_peg_2225) or (fig_2745_489_peg_2221 and fig_2745_489_peg_2224 and fig_2745_489_peg_2578) or (fig_2745_489_peg_1829 and fig_2745_489_peg_1830 and fig_2745_489_peg_1831 and fig_2745_489_peg_1832)

197. L-valine reversible transport via proton symport (periplasm) (VALt2rpp)
   H+ [periplasm] + L-Valine [periplasm] ⇌ H+ [cytosol] + L-Valine [cytosol]
   Genes: fig_2745_489_peg_405

198. D-xylose transport via ABC system (periplasm) (XYLabcpp)
   ATP [cytosol] + H2O [cytosol] + D-Xylose [periplasm] → ADP [cytosol] + H+ [cytosol] + Phosphate [cytosol] + D-Xylose [cytosol]
   Genes: (fig_2745_489_peg_1726 and fig_2745_489_peg_901) or (fig_2745_489_peg_3876 and fig_2745_489_peg_901) or (fig_2745_489_peg_1726 and fig_2745_489_peg_3876 and fig_2745_489_peg_901)

199. D-xylose transport in via proton symport (periplasm) (XYLt2pp)
   H+ [periplasm] + D-Xylose [periplasm] → H+ [cytosol] + D-Xylose [cytosol]
   Genes: fig_2745_489_peg_2347

200. Zinc transport out via antiport (periplasm) (ZN2t4pp)
   Zinc [cytosol] + H+ [periplasm] + Potassium [periplasm] → H+ [cytosol] + Potassium [cytosol] + Zinc [periplasm]
   Genes: fig_2745_489_peg_3839 or (fig_2745_489_peg_2878 and fig_2745_489_peg_3104) or (fig_2745_489_peg_2878 and fig_2745_489_peg_3104 and fig_2745_489_peg_3839)

201. L-arabinose transport via ABC system (periplasm) (ARBabcpp), EC 3.6.3.17
   ATP [cytosol] + H2O [cytosol] + L-Arabinose [periplasm] → ADP [cytosol] + L-Arabinose [cytosol] + H+ [cytosol] + Phosphate [cytosol]
   Genes: (fig_2745_489_peg_2822 and fig_2745_489_peg_2823) or (fig_2745_489_peg_2822 and fig_2745_489_peg_2823 and fig_2745_489_peg_2824) or (fig_2745_489_peg_2822 and fig_2745_489_peg_2824 and fig_2745_489_peg_902)

202. L-arabinose transport via proton symport (periplasm) (ARBt2rpp)
   L-Arabinose [periplasm] + H+ [periplasm] ⇌ L-Arabinose [cytosol] + H+ [cytosol]
   Genes: fig_2745_489_peg_409

203. L-arabinose transport via proton antiport (periplasm) (ARBt3ipp)
   L-Arabinose [cytosol] + H+ [periplasm] → H+ [cytosol] + L-Arabinose [periplasm]
   Genes: fig_2745_489_peg_984

204. L-arginine transport via ABC system (periplasm) (ARGabcpp), EC 3.6.3.21
   ATP [cytosol] + H2O [cytosol] + L-Arginine [periplasm] → ADP [cytosol] + L-Arginine [cytosol] + H+ [cytosol] + Phosphate [cytosol]
   Genes: (fig_2745_489_peg_2904 and fig_2745_489_peg_3972) or (fig_2745_489_peg_2904 and fig_2745_489_peg_89) or (fig_2745_489_peg_2914 and fig_2745_489_peg_3237) or (fig_2745_489_peg_89 and fig_2745_489_peg_90) or (fig_2745_489_peg_2904 and fig_2745_489_peg_3237 and fig_2745_489_peg_3972) or (fig_2745_489_peg_2904 and fig_2745_489_peg_89 and fig_2745_489_peg_90) or (fig_2745_489_peg_2913 and fig_2745_489_peg_3237 and fig_2745_489_peg_3972) or (fig_2745_489_peg_1829 and fig_2745_489_peg_1830 and fig_2745_489_peg_1831 and fig_2745_489_peg_1832) or (fig_2745_489_peg_2904 and fig_2745_489_peg_2913 and fig_2745_489_peg_3237 and fig_2745_489_peg_3972) or (fig_2745_489_peg_89 and fig_2745_489_peg_90 and fig_2745_489_peg_91 and fig_2745_489_peg_92)

205. L-arginine transport out via proton antiport (cytoplasm to periplasm) (ARGt3pp)
   L-Arginine [cytosol] + H+ [periplasm] → H+ [cytosol] + L-Arginine [periplasm]
   Genes: fig_2745_489_peg_2959

206. Lysine/Cadaverine antiporter (periplasm) (CADVtpp)
   1,5-Diaminopentane [cytosol] + H+ [periplasm] + L-Lysine [periplasm] → H+ [cytosol] + L-Lysine [cytosol] + 1,5-Diaminopentane [periplasm]
   Genes: fig_2745_489_peg_2611

207. L-lysine transport out via proton antiport (cytoplasm to periplasm) (LYSt3pp)
   L-Lysine [cytosol] + H+ [periplasm] → H+ [cytosol] + L-Lysine [periplasm]
   Genes: fig_2745_489_peg_2959 or fig_2745_489_peg_3044

208. L-lysine transport via ABC system (periplasm) (LYSabcpp), EC 3.6.3.21
   ATP [cytosol] + H2O [cytosol] + L-Lysine [periplasm] → ADP [cytosol] + H+ [cytosol] + L-Lysine [cytosol] + Phosphate [cytosol]
   Genes: (fig_2745_489_peg_2904 and fig_2745_489_peg_89) or (fig_2745_489_peg_2914 and fig_2745_489_peg_3237) or (fig_2745_489_peg_89 and fig_2745_489_peg_90) or (fig_2745_489_peg_1681 and fig_2745_489_peg_1705 and fig_2745_489_peg_2469) or (fig_2745_489_peg_1681 and fig_2745_489_peg_2916 and fig_2745_489_peg_89) or (fig_2745_489_peg_2904 and fig_2745_489_peg_89 and fig_2745_489_peg_90) or (fig_2745_489_peg_89 and fig_2745_489_peg_90 and fig_2745_489_peg_91 and fig_2745_489_peg_92)

209. D-carnitine transport via ABC system (periplasm) (CRNDabcpp)
   ATP [cytosol] + H2O [cytosol] + D-Carnitine [periplasm] → ADP [cytosol] + D-Carnitine [cytosol] + H+ [cytosol] + Phosphate [cytosol]
   Genes: fig_2745_489_peg_1846

210. L-carnitine/D-carnitine antiporter (periplasm) (CRNt8pp)
   D-Carnitine [cytosol] + L-Carnitine [periplasm] → L-Carnitine [cytosol] + D-Carnitine [periplasm]

211. Chromate transport via ABC system (periplasm) (CRO4abcpp)
   ATP [cytosol] + H2O [cytosol] + Chromate [periplasm] → ADP [cytosol] + H+ [cytosol] + Phosphate [cytosol] + Chromate [cytosol]
   Genes: fig_2745_489_peg_2310 and fig_2745_489_peg_2311

212. Chromate transport out via proton antiport (cytoplasm to periplasm) (CRO4t3pp)
   H+ [periplasm] + Chromate [cytosol] → H+ [cytosol] + Chromate [periplasm]
   Genes: fig_2745_489_peg_243

213. L-cysteine export via ABC system (cytoplasm to periplasm) (CYSabc2pp), EC 3.6.3.21
   ATP [cytosol] + L-Cysteine [cytosol] + H2O [cytosol] → ADP [cytosol] + H+ [cytosol] + Phosphate [cytosol] + L-Cysteine [periplasm]
   Genes: fig_2745_489_peg_2174 and fig_2745_489_peg_2175

214. L-cysteine uptake via ABC system (periplasm) (CYSabcpp), EC 3.6.3.21
   ATP [cytosol] + H2O [cytosol] + L-Cysteine [periplasm] → ADP [cytosol] + L-Cysteine [cytosol] + H+ [cytosol] + Phosphate [cytosol]
   Genes: fig_2745_489_peg_3699 and fig_2745_489_peg_3700 and fig_2745_489_peg_3701

215. L-cysteine export via facilitated transport (CYStpp)
   L-Cysteine [cytosol] → L-Cysteine [periplasm]
   Genes: fig_2745_489_peg_2743 or fig_2745_489_peg_603 or fig_2745_489_peg_622 or fig_2745_489_peg_844

216. D-arabinose transport via ABC system (periplasm) (DARBabcpp)
   ATP [cytosol] + H2O [cytosol] + D Arabinose [periplasm] → ADP [cytosol] + H+ [cytosol] + Phosphate [cytosol] + D Arabinose [cytosol]
   Genes: (fig_2745_489_peg_2822 and fig_2745_489_peg_2823) or (fig_2745_489_peg_2822 and fig_2745_489_peg_2823 and fig_2745_489_peg_2824) or (fig_2745_489_peg_2822 and fig_2745_489_peg_2824 and fig_2745_489_peg_3464) or (fig_2745_489_peg_2822 and fig_2745_489_peg_2824 and fig_2745_489_peg_902)

217. D-arabinose transport via proton antiport (periplasm) (DARBt3ipp)
   H+ [periplasm] + D Arabinose [cytosol] → H+ [cytosol] + D Arabinose [periplasm]
   Genes: fig_2745_489_peg_614 or fig_2745_489_peg_984

218. D-arabinose transport via proton symport (periplasm) (DARBt2rpp)
   H+ [periplasm] + D Arabinose [periplasm] → H+ [cytosol] + D Arabinose [cytosol]
   Genes: fig_2745_489_peg_3753 or fig_2745_489_peg_409

219. Iron (II) transport via ABC system (GTP) (periplasm) (FE2Gabcpp)
   GTP [cytosol] + H2O [cytosol] + Fe2+ [periplasm] → Fe2+ [cytosol] + GDP [cytosol] + H+ [cytosol] + Phosphate [cytosol]
   Genes: fig_2745_489_peg_1496

220. Iron(II) transport out via antiport (periplasm) (FE2t4pp)
   Fe2+ [cytosol] + H+ [periplasm] + Potassium [periplasm] → H+ [cytosol] + Potassium [cytosol] + Fe2+ [periplasm]
   Genes: fig_2745_489_peg_3839 or (fig_2745_489_peg_2878 and fig_2745_489_peg_3104) or (fig_2745_489_peg_2878 and fig_2745_489_peg_3104 and fig_2745_489_peg_3839)

221. Glutathione export via ABC system (cytoplasm to periplasm) (GTHRDabc2pp)
   ATP [cytosol] + Reduced glutathione [cytosol] + H2O [cytosol] → ADP [cytosol] + H+ [cytosol] + Phosphate [cytosol] + Reduced glutathione [periplasm]
   Genes: fig_2745_489_peg_2174 and fig_2745_489_peg_2175

222. Reduced glutathione via ABC system (periplasm) (GTHRDabcpp)
   ATP [cytosol] + H2O [cytosol] + Reduced glutathione [periplasm] → ADP [cytosol] + Reduced glutathione [cytosol] + H+ [cytosol] + Phosphate [cytosol]
   Genes: (fig_2745_489_peg_3025 and fig_2745_489_peg_3406) or (fig_2745_489_peg_3024 and fig_2745_489_peg_3025 and fig_2745_489_peg_3406)

223. Spermidine transport via ABC system (periplasm) (SPMDabcpp), EC 3.6.3.31
   ATP [cytosol] + H2O [cytosol] + Spermidine [periplasm] → ADP [cytosol] + H+ [cytosol] + Phosphate [cytosol] + Spermidine [cytosol]
   Genes: fig_2745_489_peg_1483 or (fig_2745_489_peg_1483 and fig_2745_489_peg_2746 and fig_2745_489_peg_664) or (fig_2745_489_peg_1478 and fig_2745_489_peg_1482 and fig_2745_489_peg_1483 and fig_2745_489_peg_3304)

224. Spermidine transport out via proton antiport (periplasm) (SPMDt3pp)
   Spermidine [cytosol] + H+ [periplasm] → H+ [cytosol] + Spermidine [periplasm]
   Genes: fig_2745_489_peg_1098

225. Succinate transport via proton symport (2 H) (periplasm) (SUCCt2_2pp)
   2 H+ [periplasm] + Succinate [periplasm] → 2 H+ [cytosol] + Succinate [cytosol]
   Genes: fig_2745_489_peg_3

226. Tartrate/succinate antiporter (periplasm) (TARTRt7pp)
   Succinate [cytosol] + L-tartrate [periplasm] ⇌ L-tartrate [cytosol] + Succinate [periplasm]
   Genes: fig_2745_489_peg_3830

227. L-threonine transport via ABC system (periplasm) (THRabcpp)
   ATP [cytosol] + H2O [cytosol] + L-Threonine [periplasm] → ADP [cytosol] + H+ [cytosol] + Phosphate [cytosol] + L-Threonine [cytosol]
   Genes: fig_2745_489_peg_1878 or fig_2745_489_peg_2224 or (fig_2745_489_peg_1878 and fig_2745_489_peg_2400) or (fig_2745_489_peg_2221 and fig_2745_489_peg_2224 and fig_2745_489_peg_2578)

228. L-threonine efflux transport via proton antiport (periplasm) (THRt2pp)
   L-Threonine [cytosol] + H+ [periplasm] → H+ [cytosol] + L-Threonine [periplasm]
   Genes: fig_2745_489_peg_4002

229. L-threonine  via sodium symport (periplasm) (THRt4pp)
   Sodium [periplasm] + L-Threonine [periplasm] → Sodium [cytosol] + L-Threonine [cytosol]
   Genes: fig_2745_489_peg_408